Path2Models BMID000000141886: Novobiocin biosynthesis
Organism: Streptosporangium roseum (strain ATCC 12428 / DSM 43021 / JCM 3005 / NI 9100)
2 reactions and 4 genes.
The model assigns no subsystems; reactions are grouped by the KEGG pathway of their KEGG reaction, so a group may be only a fragment of its pathway. Arrows are two-way because the pipeline did not curate directions.

1. L-tyrosine:2-oxoglutarate aminotransferase (MNXR32524_i), EC 2.6.1.1, 2.6.1.5, 2.6.1.57, 2.6.1.9
   2-oxoglutarate + L-tyrosine zwitterion ⇌ 3-(4-hydroxyphenyl)pyruvate + L-glutamate  (intracellular)
   Genes: Sros_9291 or Sros_0381 or Sros_2908
   KEGG R00734

2. Prephenate:NAD+ oxidoreductase(decarboxylating) (MNXR4402_i), EC 1.3.1.12, 1.3.1.43, 1.3.1.52
   prephenate + NAD(+) ⇌ NADH(2-) + CO(2) + 3-(4-hydroxyphenyl)pyruvate  (intracellular)
   Genes: Sros_2998
   KEGG R01728

Genes: Sros_9291, Sros_0381, Sros_2908, Sros_2998